A KEGG organism pathway
Organism: Mycoplasma mycoides subsp. mycoides SC PG1 (Prokaryotes > Bacteria > Mycoplasmatota > Mycoplasma)
Genes are placed on KEGG's reference pathway by orthology. The organism may not use every step.

Reaction sequence 1 (genes listed for only part of it):
1. Tetrahydrofolate <=> 5,10-Methylenetetrahydrofolate. 5,10-Methylenetetrahydrofolate + Glycine + H2O <=> Tetrahydrofolate + L-Serine (R00945, EC 2.1.2.1). Catalysed by glycine hydroxymethyltransferase: glyA (MSC_0894).
2. 5,10-Methylenetetrahydrofolate <=> 5,10-Methenyltetrahydrofolate. 5,10-Methylenetetrahydrofolate + NADP+ <=> 5,10-Methenyltetrahydrofolate + NADPH (R01220, EC 1.5.1.5). Catalysed by methylenetetrahydrofolate dehydrogenase (NADP+) / methenyltetrahydrofolate cyclohydrolase: folD (MSC_0758).
3. 5,10-Methenyltetrahydrofolate <=> 10-Formyltetrahydrofolate. 5,10-Methenyltetrahydrofolate + H2O <=> 10-Formyltetrahydrofolate + H+ (R01655, EC 3.5.4.9). Catalysed by methylenetetrahydrofolate dehydrogenase (NADP+) / methenyltetrahydrofolate cyclohydrolase: folD.
4. 10-Formyltetrahydrofolate <=> Tetrahydrofolate. Reaction R00943. No gene is listed for this step.

Further reactions:
  Folinic acid => 5,10-Methenyltetrahydrofolate. ATP + Folinic acid + H+ <=> ADP + Orthophosphate + 5,10-Methenyltetrahydrofolate (R02301, EC 6.3.3.2). Catalysed by 5-formyltetrahydrofolate cyclo-ligase: MSC_0503.
  10-Formyltetrahydrofolate => Tetrahydrofolate. L-Methionyl-tRNA + 10-Formyltetrahydrofolate <=> Tetrahydrofolate + N-Formylmethionyl-tRNA (R03940, EC 2.1.2.9). Catalysed by methionyl-tRNA formyltransferase: fmt (MSC_0450).

Name of this pathway: One carbon pool by folate - Mycoplasma mycoides subsp. mycoides SC PG1
KEGG pathway mmy00670
Class: Metabolism > Metabolism of cofactors and vitamins
